SRR9206077.asm1 (Gibbons-Lab/2021_microbiome_course_data): Nucleotide Salvage Pathway
Organism: an organism or community that the file does not name
125 reactions and 61 genes.
The model file names no subsystems; reactions are grouped by the subsystem or pathway that their identifiers have in BiGG, VMH, KEGG or MetaCyc, so a group may be only a fragment of its pathway.

1. 2',3'-cyclic-nucleotide phosphodiesterase (UMP) (periplasm), EC 3.1.4.16
   2',3'-Cyclic UMP + H2O => 3 UMP + H+  (periplasm)
   Genes: k141_129_13
   Rhea 27878, 27879; KEGG R03538; MetaNetX MNXR94723

2. 3'-nucleotidase (UMP) (periplasm), EC 3.1.3.6
   3 UMP + H2O => Phosphate + Uridine  (periplasm)
   Genes: k141_129_13
   Rhea 27890, 27891; KEGG R01877; MetaNetX MNXR94932

3. 2',3'-cyclic-nucleotide phosphodiesterase (CMP) (periplasm), EC 3.1.4.16
   2',3'-Cyclic CMP + H2O => 3 CMP + H+  (periplasm)
   Genes: k141_129_13
   Rhea 27882, 27883; KEGG R03929; MetaNetX MNXR94724

4. 3'-nucleotidase (CMP) (periplasm), EC 3.1.3.6
   3 CMP + H2O => Cytidine + Phosphate  (periplasm)
   Genes: k141_129_13
   Rhea 27894, 27895; KEGG R02370; MetaNetX MNXR94934

5. 2',3'-cyclic-nucleotide phosphodiesterase (AMP) (periplasm), EC 3.1.4.16
   2',3'-Cyclic AMP + H2O => 3 AMP + H+  (periplasm)
   Genes: k141_129_13
   Rhea 27886, 27887; KEGG R03537; MetaNetX MNXR94722

6. 3'-nucleotidase (AMP) (periplasm), EC 3.1.3.6
   3 AMP + H2O => Adenosine + Phosphate  (periplasm)
   Genes: k141_129_13
   Rhea 27898, 27899; KEGG R01562; MetaNetX MNXR94935

7. 2',3'-cyclic-nucleotide phosphodiesterase (GMP) (periplasm), EC 3.1.4.16
   2',3'-Cyclic GMP + H2O => Guanosine 3 phosphate + H+  (periplasm)
   Genes: k141_129_13
   Rhea 27858, 27859; KEGG R05135; MetaNetX MNXR94725

8. 3'-nucleotidase (GMP) (periplasm), EC 3.1.3.6
   Guanosine 3 phosphate + H2O => Guanosine + Phosphate  (periplasm)
   Genes: k141_129_13
   Rhea 27862, 27863; KEGG R02148; MetaNetX MNXR94936

9. Adenylate kinase, EC 2.7.4.3
   AMP + ATP <=> 2 ADP  (cytosol)
   Genes: k141_132_112
   Rhea 12973, 12974; KEGG R00127; MetaNetX MNXR95450

10. Adentylate kinase (GTP), EC 2.7.4.10, 2.7.4.4
   AMP + GTP <=> ADP + GDP  (cytosol)
   Genes: k141_132_112
   Rhea 29863, 29864; MetaNetX MNXR95452

11. Adenylate cyclase, EC 4.6.1.1
   ATP => CAMP + Diphosphate  (cytosol)
   Rhea 15389, 15390; KEGG R00089; MetaNetX MNXR95444

12. 3',5'-cyclic-nucleotide phosphodiesterase, EC 3.1.4.17, 3.1.4.53
   CAMP + H2O => AMP + H+  (cytosol)
   Genes: k141_29_68
   Rhea 25277, 25278; KEGG R00191; MetaNetX MNXR95886

13. AMP nucleosidase, EC 3.2.2.4
   AMP + H2O => Adenine + Alpha-D-Ribose 5-phosphate  (cytosol)
   Genes: k141_43_128
   MetaNetX MNXR95827

14. Adenine phosphoribosyltransferase, EC 2.4.2.7, 2.4.2.8
   Adenine + 5-Phospho-alpha-D-ribose 1-diphosphate => AMP + Diphosphate  (cytosol)
   Genes: k141_108_119 or k141_132_111 or k141_28_21 or k141_8_22
   Rhea 16609, 16610; KEGG R00190; MetaNetX MNXR95482

15. Purine-nucleoside phosphorylase (Adenosine), EC 2.4.2.1
   Adenosine + Phosphate <=> Adenine + Alpha-D-Ribose 1-phosphate  (cytosol)
   Genes: k141_134_169 or k141_139_10
   Rhea 27642, 27643; KEGG R01561; MetaNetX MNXR103343

16. Purine-nucleoside phosphorylase (Deoxyadenosine), EC 2.4.2.1
   Deoxyadenosine + Phosphate <=> 2-Deoxy-D-ribose 1-phosphate + Adenine  (cytosol)
   Genes: k141_134_169 or k141_139_10
   Rhea 27742, 27743; KEGG R02557; MetaNetX MNXR103344

17. Deoxyuridine phosphorylase, EC 2.4.2.1, 2.4.2.2, 2.4.2.3, 2.4.2.4
   Deoxyuridine + Phosphate <=> 2-Deoxy-D-ribose 1-phosphate + Uracil  (cytosol)
   Genes: k141_134_169 or k141_139_10
   Rhea 22824, 22825; KEGG R02484; MetaNetX MNXR97818

18. Purine-nucleoside phosphorylase (Deoxyguanosine), EC 2.4.2.1, 2.4.2.4
   Deoxyguanosine + Phosphate <=> 2-Deoxy-D-ribose 1-phosphate + Guanine  (cytosol)
   Genes: k141_134_169 or k141_139_10
   Rhea 27738, 27739; KEGG R01969; MetaNetX MNXR103346

19. Purine-nucleoside phosphorylase (Deoxyinosine), EC 2.4.2.1, 2.4.2.4
   Deoxyinosine + Phosphate <=> 2-Deoxy-D-ribose 1-phosphate + Hypoxanthine  (cytosol)
   Genes: k141_134_169 or k141_139_10
   Rhea 27750, 27751; KEGG R02748; MetaNetX MNXR103348

20. Thymidine phosphorylase, EC 2.4.2.2, 2.4.2.4
   Phosphate + Thymidine <=> 2-Deoxy-D-ribose 1-phosphate + Thymine  (cytosol)
   Genes: k141_139_10
   Rhea 16037, 16038; KEGG R01570; MetaNetX MNXR104887

21. Hypoxanthine phosphoribosyltransferase (Hypoxanthine), EC 2.4.2.8
   Hypoxanthine + 5-Phospho-alpha-D-ribose 1-diphosphate => IMP + Diphosphate  (cytosol)
   Genes: k141_132_111
   Rhea 17973, 17974; KEGG R01132; MetaNetX MNXR100752

22. 5'-nucleotidase (IMP), EC 3.1.3.5, 3.1.3.99
   H2O + IMP => Inosine + Phosphate  (cytosol)
   Genes: k141_1_25
   Rhea 27718, 27719; KEGG R01126; MetaNetX MNXR102030

23. Purine-nucleoside phosphorylase (Inosine), EC 2.4.2.1, 2.4.2.15
   Inosine + Phosphate <=> Hypoxanthine + Alpha-D-Ribose 1-phosphate  (cytosol)
   Genes: k141_134_169 or k141_139_10
   Rhea 27646, 27647; KEGG R01863; MetaNetX MNXR103347

24. Purine-nucleoside phosphorylase (Guanosine), EC 2.4.2.1, 2.4.2.15
   Guanosine + Phosphate <=> Guanine + Alpha-D-Ribose 1-phosphate  (cytosol)
   Genes: k141_134_169 or k141_139_10
   Rhea 13233, 13234; KEGG R02147; MetaNetX MNXR103345

25. Guanine deaminase, EC 3.5.4.3
   Guanine + H2O + H+ => Ammonium + Xanthine  (cytosol)
   Genes: k141_75_38
   Rhea 14665, 14666; KEGG R01676; MetaNetX MNXR100464

26. Purine-nucleoside phosphorylase (Xanthosine), EC 2.4.2.-, 2.4.2.1
   Phosphate + Xanthosine <=> Alpha-D-Ribose 1-phosphate + Xanthine  (cytosol)
   Genes: k141_139_10
   Rhea 27638, 27639; KEGG R02297; MetaNetX MNXR103349

27. Xanthine phosphoribosyltransferase, EC 2.4.2.22, 2.4.2.8
   5-Phospho-alpha-D-ribose 1-diphosphate + Xanthine => Diphosphate + Xanthosine 5'-phosphate  (cytosol)
   Genes: k141_132_111 or k141_8_22
   Rhea 10800, 10801; KEGG R02142; MetaNetX MNXR105243

28. 5'-nucleotidase (XMP), EC 3.1.3.5
   H2O + Xanthosine 5'-phosphate => Phosphate + Xanthosine  (cytosol)
   Genes: k141_129_13 or k141_1_25 or k141_56_148
   Rhea 28530, 28531; KEGG R02719; MetaNetX MNXR102029

29. Guanine phosphoribosyltransferase, EC 2.4.2.22, 2.4.2.7, 2.4.2.8
   Guanine + 5-Phospho-alpha-D-ribose 1-diphosphate => GMP + Diphosphate  (cytosol)
   Genes: k141_108_119 or k141_132_111 or k141_28_21
   Rhea 25424, 25425; KEGG R01229; MetaNetX MNXR100409

30. Guanylate kinase (GMP:ATP), EC 2.7.4.8
   ATP + GMP <=> ADP + GDP  (cytosol)
   Genes: k141_26_126
   Rhea 20780, 20781; KEGG R00332; MetaNetX MNXR100144

31. 5'-nucleotidase (GMP), EC 3.1.3.5
   GMP + H2O => Guanosine + Phosphate  (cytosol)
   Genes: k141_129_13 or k141_1_25 or k141_56_148
   Rhea 27714, 27715; KEGG R01227; MetaNetX MNXR100381

32. Dihydrouracil dehydrogenase (NAD), EC 1.3.1.1
   5,6-dihydrouracil + NAD+ <=> H+ + NADH + Uracil  (cytosol)
   Genes: k141_132_36
   Rhea 20189, 20190; KEGG R00977; MetaNetX MNXR97816

33. Uracil phosphoribosyltransferase, EC 2.4.2.9
   5-Phospho-alpha-D-ribose 1-diphosphate + Uracil => Diphosphate + UMP  (cytosol)
   Genes: k141_111_50
   Rhea 13017, 13018; KEGG R00966; MetaNetX MNXR105142

34. 5'-nucleotidase (UMP), EC 3.1.3.5
   H2O + UMP => Phosphate + Uridine  (cytosol)
   Genes: k141_1_25 or k141_56_148
   Rhea 29359, 29360; KEGG R00963; MetaNetX MNXR102032

35. Uridine kinase  ATPUridine, EC 2.7.1.213, 2.7.1.48
   ATP + Uridine => ADP + H+ + UMP  (cytosol)
   Genes: k141_101_91 or k141_40_12
   Rhea 16825, 16826; KEGG R00964; MetaNetX MNXR105162

36. UMP kinase, EC 2.7.4.14, 2.7.4.22, 2.7.4.4
   ATP + UMP <=> ADP + UDP  (cytosol)
   Genes: k141_105_84 or k141_132_34 or k141_26_180 or (k141_105_84 and k141_26_180)
   Rhea 24400, 24401; KEGG R00158; MetaNetX MNXR105118

37. Uridine kinase (GTP:Uridine), EC 2.7.1.48
   GTP + Uridine => GDP + H+ + UMP  (cytosol)
   Genes: k141_101_91 or k141_40_12
   Rhea 27650, 27651; KEGG R00968; MetaNetX MNXR105163

38. Ap4A synthetase, EC 2.7.7
   2 ATP + H+ => P1,P4-Bis(5'-adenosyl) tetraphosphate + Diphosphate  (cytosol)
   Genes: k141_11_69 or k141_26_240
   Rhea 34935, 34936; MetaNetX MNXR95858

39. Ap4A hydrolase, EC 3.6.1.41
   P1,P4-Bis(5'-adenosyl) tetraphosphate + H2O => 2 ADP + 2 H+  (cytosol)
   Rhea 24252, 24253; KEGG R00125; MetaNetX MNXR95856

40. ATP amine hydrolysis (spontaneous), EC 3.5.4.17, 3.5.4.18
   ATP + H2O + H+ => ITP + Ammonium  (cytosol)
   Genes: none (spontaneous)
   Rhea 13037, 13038; KEGG R00088; MetaNetX MNXR96130

41. Adentylate kinase (ITP)
   AMP + ITP <=> ADP + IDP  (cytosol)
   Genes: k141_132_112
   Rhea 29867, 29868; MetaNetX MNXR95453

42. Nucleoside-triphosphatase (ITP), EC 3.6.1.5
   H2O + ITP => H+ + IDP + Phosphate  (cytosol)
   Genes: k141_105_92
   Rhea 28330, 28331; KEGG R00719; MetaNetX MNXR100892

43. Nucleoside triphosphate pyrophosphorylase (itp), EC 3.6.1.-, 3.6.1.8, 3.6.1.9
   H2O + ITP => H+ + IMP + Diphosphate  (cytosol)
   Genes: k141_132_75 or k141_85_7
   Rhea 29399, 29400; KEGG R00720; MetaNetX MNXR102056

44. Cytosine deaminase, EC 3.5.4.1
   Cytosine + H2O + H+ => Ammonium + Uracil  (cytosol)
   Genes: k141_105_76
   Rhea 20605, 20606; KEGG R00974; MetaNetX MNXR96927

45. Cytidylate kinase (CMP), EC 2.7.4.14, 2.7.4.25
   ATP + CMP <=> ADP + CDP  (cytosol)
   Genes: k141_132_34 or k141_26_180
   Rhea 11600, 11601; KEGG R00512; MetaNetX MNXR97047

46. Nucleoside-diphosphate kinase (ATP:CDP), EC 2.7.4.6
   ATP + CDP <=> ADP + CTP  (cytosol)
   Genes: k141_132_112 or k141_95_65
   Rhea 25237, 25238; KEGG R00570; MetaNetX MNXR101936

47. Nucleoside-triphosphatase (CTP), EC 3.6.1.15, 3.6.1.5
   CTP + H2O => CDP + H+ + Phosphate  (cytosol)
   Genes: k141_105_92
   Rhea 29387, 29388; KEGG R00569; MetaNetX MNXR102045

48. Pyruvate kinase(4), EC 2.7.1.40
   CDP + H+ + Phosphoenolpyruvate => CTP + Pyruvate  (cytosol)
   Genes: k141_111_101
   KEGG R00572; MetaNetX MNXR103373

49. Nucleoside triphosphate pyrophosphorylase (ctp), EC 3.6.1.65, 3.6.1.8, 3.6.1.9
   CTP + H2O => CMP + H+ + Diphosphate  (cytosol)
   Genes: k141_132_75 or k141_95_112
   Rhea 27762, 27763; KEGG R00515; MetaNetX MNXR102053

50. Ribonucleoside triphosphate reductase  CTP, EC 1.17.4.2
   CTP + Reduced thioredoxin => DCTP + H2O + Oxidized thioredoxin  (cytosol)
   Genes: k141_105_71 or k141_26_39
   KEGG R02022; MetaNetX MNXR104076

51. DCTP deaminase, EC 3.5.4.13
   DCTP + H2O + H+ => DUTP + Ammonium  (cytosol)
   Genes: k141_29_14
   Rhea 22680, 22681; KEGG R02325; MetaNetX MNXR97201

52. DUTP diphosphatase, EC 3.6.1.-, 3.6.1.23, 3.6.1.9
   DUTP + H2O => DUMP + H+ + Diphosphate  (cytosol)
   Genes: k141_132_75 or k141_76_17
   Rhea 10248, 10249; KEGG R02100; MetaNetX MNXR97822

53. 5'-nucleotidase (dUMP), EC 3.1.3.5, 3.1.3.89
   DUMP + H2O => Deoxyuridine + Phosphate  (cytosol)
   Genes: k141_56_148
   Rhea 29355, 29356; KEGG R02102; MetaNetX MNXR102028

54. Deoxyuridine kinase (ATP:Deoxyuridine), EC 2.7.1.145, 2.7.1.21
   ATP + Deoxyuridine => ADP + DUMP + H+  (cytosol)
   Genes: k141_105_115
   Rhea 28206, 28207; KEGG R02099; MetaNetX MNXR97817

55. Thymidylate synthase, EC 2.1.1.45
   DUMP + 5,10-Methylenetetrahydrofolate => 7,8-Dihydrofolate + DTMP  (cytosol)
   Genes: k141_26_167
   Rhea 12104, 12105; KEGG R02101; MetaNetX MNXR104889

56. DTMP kinase, EC 2.7.4.12, 2.7.4.13, 2.7.4.9
   ATP + DTMP <=> ADP + DTDP  (cytosol)
   Rhea 13517, 13518; KEGG R02094; MetaNetX MNXR97804

57. Nucleoside-diphosphate kinase (ATP:dTDP), EC 2.7.4.6
   ATP + DTDP <=> ADP + DTTP  (cytosol)
   Genes: k141_132_112 or k141_95_65
   Rhea 27682, 27683; KEGG R02093; MetaNetX MNXR101937

58. Nucleoside triphosphate pyrophosphorylase (dttp), EC 3.6.1.19, 3.6.1.9
   DTTP + H2O => DTMP + H+ + Diphosphate  (cytosol)
   Genes: k141_132_75 or k141_21_16
   Rhea 28534, 28535; KEGG R11323; MetaNetX MNXR97809

59. 5'-nucleotidase (dTMP), EC 3.1.3.35, 3.1.3.5, 3.1.3.89
   DTMP + H2O => Phosphate + Thymidine  (cytosol)
   Genes: k141_1_25 or k141_56_148
   Rhea 11080, 11081; KEGG R01569; MetaNetX MNXR102035

60. Thymidine kinase (ATP:thymidine), EC 2.7.1.145, 2.7.1.21
   ATP + Thymidine => ADP + DTMP + H+  (cytosol)
   Genes: k141_105_115
   Rhea 19129, 19130; KEGG R01567; MetaNetX MNXR104885

61. Uridylate kinase (dUMP), EC 2.7.4.13, 2.7.4.4, 2.7.4.9
   ATP + DUMP <=> ADP + DUDP  (cytosol)
   Genes: k141_105_84 or k141_26_180
   Rhea 30655, 30656; KEGG R02098; MetaNetX MNXR105160

62. Nucleoside-diphosphate kinase (ATP:dUDP), EC 2.7.4.6
   ATP + DUDP <=> ADP + DUTP  (cytosol)
   Genes: k141_132_112 or k141_95_65
   Rhea 28582, 28583; KEGG R02331; MetaNetX MNXR101938

63. Nucleoside-diphosphate kinase (ATP:dCDP), EC 2.7.4.6
   ATP + DCDP <=> ADP + DCTP  (cytosol)
   Genes: k141_132_112 or k141_95_65
   Rhea 27678, 27679; KEGG R02326; MetaNetX MNXR101939

64. Nucleoside triphosphate pyrophosphorylase (dctp), EC 3.6.1.12, 3.6.1.65, 3.6.1.9
   DCTP + H2O => DCMP + H+ + Diphosphate  (cytosol)
   Genes: k141_132_75 or k141_95_112
   Rhea 22636, 22637; KEGG R01668; MetaNetX MNXR97203

65. Cytidylate kinase (dCMP), EC 2.7.4.13, 2.7.4.14, 2.7.4.25
   ATP + DCMP <=> ADP + DCDP  (cytosol)
   Genes: k141_26_180
   Rhea 25094, 25095; KEGG R01665; MetaNetX MNXR97053

66. 5'-nucleotidase (dCMP), EC 3.1.3.5, 3.1.3.89
   DCMP + H2O => Deoxycytidine + Phosphate  (cytosol)
   Genes: k141_1_25 or k141_56_148
   Rhea 29363, 29364; KEGG R01664; MetaNetX MNXR102033

67. Deoxycytidine deaminase, EC 3.5.4.5
   Deoxycytidine + H2O + H+ => Deoxyuridine + Ammonium  (cytosol)
   Genes: k141_29_14
   Rhea 13433, 13434; KEGG R02485; MetaNetX MNXR97207

68. Ribonucleoside-triphosphate reductase (CTP) (flavodoxin)
   CTP + Flavodoxin (reduced) - obsolete => DCTP + Flavodoxin (oxidized) - obsolete + H2O  (cytosol)
   Genes: (k141_15_31 and k141_26_39) or (k141_26_39 and k141_75_31) or (k141_15_31 and k141_26_39 and k141_26_40) or (k141_26_39 and k141_26_40 and k141_75_31)
   MetaNetX MNXR104077

69. Ribonucleoside-diphosphate reductase (CDP), EC 1.17.4.1
   CDP + Reduced thioredoxin => DCDP + H2O + Oxidized thioredoxin  (cytosol)
   Genes: k141_105_71 or k141_133_8 or k141_96_48 or k141_9_15
   KEGG R02024; MetaNetX MNXR104064

70. Diguanylate cyclase
   2 GTP => Cyclic diguanosine monophosphate + 2 Diphosphate  (cytosol)
   Genes: k141_15_38 or k141_30_41 or k141_55_2 or k141_70_6 or k141_98_6
   MetaNetX MNXR97353

71. GTP diphosphohydrolase, EC 3.6.1.5
   GTP + 2 H2O => GMP + 2 H+ + 2 Phosphate  (cytosol)
   Genes: k141_1_30
   MetaNetX MNXR100458

72. GTP amine hydrolysis (spontaneous)
   GTP + H2O + H+ => Ammonium + XTP  (cytosol)
   Genes: none (spontaneous)
   MetaNetX MNXR100459

73. Nucleoside triphosphate pyrophosphorylase (xtp), EC 3.6.1.-, 3.6.1.66
   H2O + XTP => H+ + Diphosphate + Xanthosine 5'-phosphate  (cytosol)
   Genes: k141_132_75 or k141_85_7
   Rhea 28610, 28611; KEGG R02720; MetaNetX MNXR102051

74. Guanylate cyclase, EC 4.6.1.1, 4.6.1.2
   GTP => 3',5'-Cyclic GMP + Diphosphate  (cytosol)
   Genes: k141_111_9 or k141_15_38
   Rhea 13665, 13666; KEGG R00434; MetaNetX MNXR100463

75. 3',5'-cyclic-nucleotide phosphodiesterase, EC 3.1.4.17, 3.1.4.35
   3',5'-Cyclic GMP + H2O => GMP + H+  (cytosol)
   Genes: k141_29_68
   Rhea 16957, 16958; KEGG R01234; MetaNetX MNXR100078

76. Linear diguanylate phosphodiesterase
   5-Phosphoguanylyl(3->5)guanosine + H2O => 2 GMP + H+  (cytosol)
   MetaNetX MNXR101036

77. Nucleoside-diphosphate kinase (ATP:GDP), EC 2.7.4.6
   ATP + GDP <=> ADP + GTP  (cytosol)
   Genes: k141_132_112 or k141_95_65
   Rhea 27686, 27687; KEGG R00330; MetaNetX MNXR96119

78. Nucleoside-diphosphate kinase (ATP:UDP), EC 2.7.4.6
   ATP + UDP <=> ADP + UTP  (cytosol)
   Genes: k141_132_112 or k141_95_65
   Rhea 25098, 25099; KEGG R00156; MetaNetX MNXR101935

79. Nucleoside triphosphate pyrophosphorylase (utp), EC 3.6.1.8, 3.6.1.9
   H2O + UTP => H+ + Diphosphate + UMP  (cytosol)
   Genes: k141_132_75 or k141_21_16
   Rhea 29395, 29396; KEGG R00662; MetaNetX MNXR102055

80. Ribonucleoside triphosphate reductase  UTP, EC 1.17.4.2
   Reduced thioredoxin + UTP => DUTP + H2O + Oxidized thioredoxin  (cytosol)
   Genes: k141_105_71 or k141_26_39
   KEGG R02023; MetaNetX MNXR104079

81. Ribonucleoside-triphosphate reductase (UTP) (flavodoxin)
   Flavodoxin (reduced) - obsolete + UTP => DUTP + Flavodoxin (oxidized) - obsolete + H2O  (cytosol)
   Genes: (k141_15_31 and k141_26_39) or (k141_26_39 and k141_75_31) or (k141_15_31 and k141_26_39 and k141_26_40) or (k141_26_39 and k141_26_40 and k141_75_31)
   MetaNetX MNXR104080

82. Nicotinate-nucleotide adenylyltransferase, EC 2.7.7.1, 2.7.7.18
   ATP + H+ + Nicotinate D-ribonucleotide <=> Deamino-NAD+ + Diphosphate  (cytosol)
   Genes: k141_26_128
   Rhea 22860, 22861; KEGG R03005; MetaNetX MNXR101978

83. 5'-nucleotidase (XMP), EC 3.1.3.5
   H2O + Xanthosine 5'-phosphate => Phosphate + Xanthosine  (periplasm)
   Genes: k141_129_13
   Rhea 28530, 28531; KEGG R02719; MetaNetX MNXR102029

84. 5'-nucleotidase (IMP), EC 3.1.3.5, 3.1.3.99
   H2O + IMP => Inosine + Phosphate  (periplasm)
   Genes: k141_129_13
   Rhea 27718, 27719; KEGG R01126; MetaNetX MNXR102030

85. 5'-nucleotidase (dIMP) (periplasm)
   DIMP C10H12N4O7P + H2O => Deoxyinosine + Phosphate  (periplasm)
   Genes: k141_129_13
   Rhea 29383, 29384; MetaNetX MNXR102031

86. 5'-nucleotidase (dUMP), EC 3.1.3.5, 3.1.3.89
   DUMP + H2O => Deoxyuridine + Phosphate  (periplasm)
   Genes: k141_129_13
   Rhea 29355, 29356; KEGG R02102; MetaNetX MNXR102028

87. 5'-nucleotidase (UMP), EC 3.1.3.5
   H2O + UMP => Phosphate + Uridine  (periplasm)
   Genes: k141_129_13
   Rhea 29359, 29360; KEGG R00963; MetaNetX MNXR102032

88. 5'-nucleotidase (dCMP), EC 3.1.3.5, 3.1.3.89
   DCMP + H2O => Deoxycytidine + Phosphate  (periplasm)
   Genes: k141_129_13
   Rhea 29363, 29364; KEGG R01664; MetaNetX MNXR102033

89. 5'-nucleotidase (CMP), EC 3.1.3.5, 3.1.3.91
   CMP + H2O => Cytidine + Phosphate  (cytosol)
   Genes: k141_1_25 or k141_56_148
   Rhea 29367, 29368; KEGG R00511; MetaNetX MNXR102034

90. Cytidine deaminase, EC 3.5.4.5
   Cytidine + H2O + H+ => Ammonium + Uridine  (cytosol)
   Genes: k141_91_28
   Rhea 16069, 16070; KEGG R01878; MetaNetX MNXR97039

91. ATP:cytidine 5'-phosphotransferase, EC 2.7.1.213, 2.7.1.48
   ATP + Cytidine => ADP + CMP + H+  (cytosol)
   Genes: k141_101_91 or k141_40_12
   Rhea 24674, 24675; KEGG R00513; MetaNetX MNXR97041

92. Cytidine kinase (GTP), EC 2.7.1.213, 2.7.1.48
   Cytidine + GTP => CMP + GDP + H+  (cytosol)
   Genes: k141_101_91 or k141_40_12
   Rhea 28162, 28163; KEGG R00517; MetaNetX MNXR97042

93. 5'-nucleotidase (dTMP), EC 3.1.3.35, 3.1.3.5, 3.1.3.89
   DTMP + H2O => Phosphate + Thymidine  (periplasm)
   Genes: k141_129_13
   Rhea 11080, 11081; KEGG R01569; MetaNetX MNXR102035

94. 5'-nucleotidase (dAMP), EC 3.1.3.5, 3.1.3.89
   DAMP + H2O => Deoxyadenosine + Phosphate  (periplasm)
   Genes: k141_129_13
   Rhea 29371, 29372; KEGG R02088; MetaNetX MNXR102036

95. 5'-nucleotidase (AMP), EC 3.1.3.5
   AMP + H2O => Adenosine + Phosphate  (cytosol)
   Genes: k141_129_13 or k141_1_25 or k141_56_148
   Rhea 29375, 29376; KEGG R00183; MetaNetX MNXR102037

96. Adenosine deaminase, EC 3.5.4.4
   Adenosine + H2O + H+ => Inosine + Ammonium  (cytosol)
   Genes: k141_105_76
   Rhea 24408, 24409; KEGG R01560; MetaNetX MNXR95432

97. Adenosine kinase, EC 2.7.1.20, 2.7.1.74
   Adenosine + ATP => ADP + AMP + H+  (cytosol)
   Genes: k141_111_58 or k141_132_112
   Rhea 20824, 20825; KEGG R00185; MetaNetX MNXR95456

98. 5'-nucleotidase (dGMP), EC 3.1.3.5, 3.1.3.89
   DGMP + H2O => Deoxyguanosine + Phosphate  (periplasm)
   Genes: k141_129_13
   Rhea 29379, 29380; KEGG R01968; MetaNetX MNXR102038

99. Nucleoside-triphosphatase (GTP), EC 3.6.1.15, 3.6.1.5, 3.6.5.1, 3.6.5.2, 3.6.5.3, 3.6.5.4, 3.6.5.5, 3.6.5.6
   GTP + H2O => GDP + H+ + Phosphate  (cytosol)
   Genes: k141_105_100 or k141_105_92 or k141_110_14 or k141_1_7 or k141_67_37 or (k141_105_11 and k141_67_26 and k141_67_37 and k141_85_7)
   Rhea 19669, 19670; KEGG R00335; MetaNetX MNXR102043

100. Nucleoside triphosphate pyrophosphorylase (gtp), EC 3.6.1.-, 3.6.1.8, 3.6.1.9
   GTP + H2O => GMP + H+ + Diphosphate  (cytosol)
   Genes: k141_111_74 or k141_132_75
   Rhea 29391, 29392; KEGG R00426; MetaNetX MNXR102052

101. Nucleoside triphosphate pyrophosphorylase (atp), EC 3.6.1.8, 3.6.1.9
   ATP + H2O => AMP + H+ + Diphosphate  (cytosol)
   Genes: k141_132_75
   Rhea 14245, 14246; KEGG R00087; MetaNetX MNXR102054

102. Nucleoside triphosphate tripolyhydrolase
   GTP + H2O => Guanosine + Inorganic triphosphate  (cytosol)
   Genes: k141_76_18
   Rhea 30559, 30560; MetaNetX MNXR102058

103. Pyruvate kinase(2), EC 2.7.1.40
   H+ + Phosphoenolpyruvate + UDP => Pyruvate + UTP  (cytosol)
   Genes: k141_111_101
   KEGG R00659; MetaNetX MNXR103372

104. Pyruvate kinase(3), EC 2.7.1.40
   GDP + H+ + Phosphoenolpyruvate => GTP + Pyruvate  (cytosol)
   Genes: k141_111_101
   Rhea 30295, 30296; KEGG R00430; MetaNetX MNXR100460

105. Ribonucleoside-diphosphate reductase (ADP), EC 1.17.4.1
   ADP + Reduced thioredoxin => DADP + H2O + Oxidized thioredoxin  (cytosol)
   Genes: k141_105_71 or k141_133_8 or k141_96_48 or k141_9_15
   KEGG R02017; MetaNetX MNXR104060

106. Deoxyadenylate kinase, EC 2.7.4.11, 2.7.4.13, 2.7.4.3
   ATP + DAMP <=> ADP + DADP  (cytosol)
   Genes: k141_132_112
   Rhea 23100, 23101; KEGG R01547; MetaNetX MNXR96117

107. Nucleoside-diphosphate kinase (ATP:dADP), EC 2.7.4.6
   ATP + DADP <=> ADP + DATP  (cytosol)
   Genes: k141_132_112 or k141_95_65
   Rhea 27674, 27675; KEGG R01137; MetaNetX MNXR101940

108. DATP amine hydrolysis (spontaneous)
   DATP + H2O + H+ => DITP(4-) + Ammonium  (cytosol)
   Genes: none (spontaneous)
   MetaNetX MNXR97174

109. Nucleoside-triphosphatase (dITP)
   DITP(4-) + H2O => DIDP; 2'-deoxyinosine-5'-diphosphate(3-) + H+ + Phosphate  (cytosol)
   Genes: k141_85_7
   Rhea 30859, 30860; MetaNetX MNXR102040

110. Nucleoside triphosphate pyrophosphorylase (ditp), EC 3.6.1.-, 3.6.1.66
   DITP(4-) + H2O => DIMP C10H12N4O7P + H+ + Diphosphate  (cytosol)
   Genes: k141_132_75 or k141_85_7
   Rhea 28342, 28343; KEGG R03531; MetaNetX MNXR102050

111. 5'-nucleotidase (dIMP)
   DIMP C10H12N4O7P + H2O => Deoxyinosine + Phosphate  (cytosol)
   Rhea 29383, 29384; MetaNetX MNXR102031

112. Nucleoside triphosphate pyrophosphorylase (datp), EC 3.6.1.19, 3.6.1.9
   DATP + H2O => DAMP + H+ + Diphosphate  (cytosol)
   Genes: k141_132_75
   Rhea 28334, 28335; MetaNetX MNXR97173

113. 5'-nucleotidase (dAMP), EC 3.1.3.5, 3.1.3.89
   DAMP + H2O => Deoxyadenosine + Phosphate  (cytosol)
   Genes: k141_129_13 or k141_1_25 or k141_56_148
   Rhea 29371, 29372; KEGG R02088; MetaNetX MNXR102036

114. Deoxyadenosine deaminase, EC 3.5.4.4
   Deoxyadenosine + H2O + H+ => Deoxyinosine + Ammonium  (cytosol)
   Genes: k141_105_76
   Rhea 28190, 28191; KEGG R02556; MetaNetX MNXR97076

115. Ribonucleoside-diphosphate reductase (GDP), EC 1.17.4.1
   GDP + Reduced thioredoxin => DGDP + H2O + Oxidized thioredoxin  (cytosol)
   Genes: k141_105_71 or k141_133_8 or k141_96_48 or k141_9_15
   KEGG R02019; MetaNetX MNXR104062

116. Deoxyguanylate kinase (dGMP:ATP), EC 2.7.4.12, 2.7.4.13, 2.7.4.8
   ATP + DGMP <=> ADP + DGDP  (cytosol)
   Genes: k141_26_126
   Rhea 12697, 12698; KEGG R02090; MetaNetX MNXR97320

117. Nucleoside-diphosphate kinase (ATP:dGDP), EC 2.7.4.6
   ATP + DGDP <=> ADP + DGTP  (cytosol)
   Genes: k141_132_112 or k141_95_65
   Rhea 27690, 27691; KEGG R01857; MetaNetX MNXR96118

118. Nucleoside triphosphate pyrophosphorylase (dgtp), EC 3.6.1.-, 3.6.1.19, 3.6.1.9
   DGTP + H2O => DGMP + H+ + Diphosphate  (cytosol)
   Genes: k141_111_74 or k141_132_75
   Rhea 28362, 28363; KEGG R01855; MetaNetX MNXR102049

119. 5'-nucleotidase (dGMP), EC 3.1.3.5, 3.1.3.89
   DGMP + H2O => Deoxyguanosine + Phosphate  (cytosol)
   Genes: k141_129_13 or k141_1_25 or k141_56_148
   Rhea 29379, 29380; KEGG R01968; MetaNetX MNXR102038

120. Nucleoside triphosphate tripolyhydrolase, EC 3.1.5.1
   DGTP + H2O => Deoxyguanosine + Inorganic triphosphate  (cytosol)
   Genes: k141_76_18
   Rhea 15193, 15194; KEGG R01856; MetaNetX MNXR102057

121. Ribonucleoside-diphosphate reductase (UDP), EC 1.17.4.1
   Reduced thioredoxin + UDP => DUDP + H2O + Oxidized thioredoxin  (cytosol)
   Genes: k141_105_71 or k141_133_8 or k141_96_48 or k141_9_15
   KEGG R02018; MetaNetX MNXR104066

122. Ribonucleoside triphosphate reductase  ATP, EC 1.17.4.2
   ATP + Reduced thioredoxin => DATP + H2O + Oxidized thioredoxin  (cytosol)
   Genes: k141_105_71 or k141_26_39
   KEGG R02014; MetaNetX MNXR104070

123. Ribonucleoside-triphosphate reductase (ATP) (flavodoxin)
   ATP + Flavodoxin (reduced) - obsolete => DATP + Flavodoxin (oxidized) - obsolete + H2O  (cytosol)
   Genes: (k141_15_31 and k141_26_39) or (k141_26_39 and k141_75_31) or (k141_15_31 and k141_26_39 and k141_26_40) or (k141_26_39 and k141_26_40 and k141_75_31)
   MetaNetX MNXR104071

124. Ribonucleoside triphosphate reductase  GTP, EC 1.17.4.2
   GTP + Reduced thioredoxin => DGTP + H2O + Oxidized thioredoxin  (cytosol)
   Genes: k141_105_71 or k141_26_39
   KEGG R02020; MetaNetX MNXR104073

125. Ribonucleoside-triphosphate reductase (GTP) (flavodoxin)
   Flavodoxin (reduced) - obsolete + GTP => DGTP + Flavodoxin (oxidized) - obsolete + H2O  (cytosol)
   Genes: (k141_15_31 and k141_26_39) or (k141_26_39 and k141_75_31) or (k141_15_31 and k141_26_39 and k141_26_40) or (k141_26_39 and k141_26_40 and k141_75_31)
   MetaNetX MNXR104074